Respiration in an organism or community that the file does not name
Subsystem of Ecoli2011-iJO1366 (ankueken/network_reduction_by_balanced_complexes), a genome-scale metabolic model of an organism or community that the file does not name. It holds 4 reactions.
The model file names no subsystems; reactions are grouped by the subsystem or pathway that their identifiers have in BiGG, VMH, KEGG or MetaCyc, so a group may be only a fragment of its pathway.

1. PPK2r_f
   ATP C10H12N5O13P3 + Diphosphate => ADP C10H12N5O10P2 + Inorganic triphosphate  (cytosol)

2. PPK2r_b
   ADP C10H12N5O10P2 + Inorganic triphosphate => ATP C10H12N5O13P3 + Diphosphate  (cytosol)

3. PPKr_f
   ATP C10H12N5O13P3 + Phosphate => ADP C10H12N5O10P2 + Diphosphate  (cytosol)

4. PPKr_b
   ADP C10H12N5O10P2 + Diphosphate => ATP C10H12N5O13P3 + Phosphate  (cytosol)